filtered-Reactions.tbl (DriesClose/Validation-PaRMMoSaHN): L-phenylalanine degradation II (anaerobic)
Organism: an organism or community that the file does not name
3 reactions and 3 genes.

1. L-Tryptophan:2-oxoglutarate aminotransferase, EC 2.6.1.1, 2.6.1.57, 2.6.1.27
   2-Oxoglutarate + L-Tryptophan <-> L-Glutamate + Indolepyruvate  (cytosol)
   Genes: HFBJIN_09260 or HFBJIN_21080 or HFBJIN_22180
   KEGG R00684; MetaNetX MNXR104947

2. L-Phenylalanine:2-oxoglutarate aminotransferase, EC 2.6.1.1, 2.6.1.57, 2.6.1.27
   2-Oxoglutarate + L-Phenylalanine <-> L-Glutamate + Phenylpyruvate  (cytosol)
   Genes: HFBJIN_09260 or HFBJIN_21080 or HFBJIN_22180
   MetaNetX MNXR102631

3. 5-Hydroxy-L-tryptophan:2-oxoglutarate aminotransferase, EC 2.6.1.1, 2.6.1.57, 2.6.1.27
   2-Oxoglutarate + 5-Hydroxy-L-tryptophan <-> L-Glutamate + 5-Hydroxyindolepyruvate  (cytosol)
   Genes: HFBJIN_09260 or HFBJIN_21080 or HFBJIN_22180
   MetaNetX MNXR107675

Genes: HFBJIN_09260, HFBJIN_21080, HFBJIN_22180